One subsystem of AGORA 1.03 Streptococcus sp. I-G2, a genome-scale metabolic model of Streptococcus sp. I-G2: 3 reactions and 2 genes.

reaction | equation | compartment | EC | gene rule | PMID
6, 7-Dihydropteridine Reductase | 6,7-dihydrobiopterin + H+ + NADH → NAD+ + 5,6,7,8-tetrahydrobiopterin | cytosol | 1.5.1.34 | 1156431.4.peg.357 | -
GTP Cyclohydrolase I | GTP + H2O → 7,8-dihydroneopterin 3-triphosphate(4-) + Formate + H+ | cytosol | 3.5.4.16 | 1156431.4.peg.1613 | -
NADPH:6, 7-Dihydropteridine Oxidoreductase Ec:1.5.1.34 | 6,7-dihydrobiopterin + H+ + NADPH → NADP+ + 5,6,7,8-tetrahydrobiopterin | cytosol | - | 1156431.4.peg.357 | -

Subsystem: Tetrahydrobiopterin metabolism